One subsystem of Path2Models BMID000000140932, a genome-scale metabolic model of Niastella koreensis (strain DSM 17620 / KACC 11465 / GR20-10): 27 reactions and 26 genes.
The model assigns no subsystems; reactions are grouped by the KEGG pathway of their KEGG reaction, so a group may be only a fragment of its pathway. Arrows are two-way because the pipeline did not curate directions.

1. dihydrofolate:NAD+ oxidoreductase, EC 1.5.1.3
   H(+) + NADH(2-) + folate <-> dihydrofolate(2-) + NAD(+)  (intracellular)
   Genes: Niako_4591

2. 5,6,7,8-tetrahydrofolate:NAD+ oxidoreductase, EC 1.5.1.3
   H(+) + NADH(2-) + dihydrofolate(2-) <-> (6S)-5,6,7,8-tetrahydrofolate + NAD(+)  (intracellular)
   Genes: Niako_4591

3. 5,6,7,8-tetrahydrofolate:NAD+ oxidoreductase, EC 1.5.1.3
   2 H(+) + 2 NADH(2-) + folate <-> (6S)-5,6,7,8-tetrahydrofolate + 2 NAD(+)  (intracellular)
   Genes: Niako_4591

4. 5,6,7,8-tetrahydrofolate:NADP+ oxidoreductase, EC 1.5.1.3
   H(+) + dihydrofolate(2-) + NADPH <-> NADP(+) + (6S)-5,6,7,8-tetrahydrofolate  (intracellular)
   Genes: Niako_4591 or MetaCyc_GHC3_4629_MONOMER

5. dihydrofolate:NADP+ oxidoreductase, EC 1.5.1.3
   H(+) + NADPH + folate <-> dihydrofolate(2-) + NADP(+)  (intracellular)
   Genes: Niako_4591

6. 7,8-dihydropteroate:L-glutamate ligase (ADP-forming), EC 6.3.2.12, 6.3.2.17
   H(+) + dihydrofolate(2-) + ADP + phosphate <-> ATP + L-glutamate + 7,8-dihydropteroate  (intracellular)
   Genes: Niako_2087 or MetaCyc_GHC3_2109_MONOMER

7. 2-amino-4-hydroxy-6-hydroxymethyl-7,8-dihydropteridine-diphosphate:4-aminobenzoate 2-amino-4-hydroxydihydropteridine-6-methenyltransferase, EC 2.5.1.15
   2-Amino-4-hydroxy-6-hydroxymethyl-7,8-dihydropteridine diphosphate + 4-aminobenzoate <-> diphosphate(3-) + 7,8-dihydropteroate  (intracellular)
   Genes: Niako_2018 or MetaCyc_GHC3_2040_MONOMER

8. 2-amino-4-hydroxy-6-hydroxymethyl-7,8-dihydropteridine:4-aminobenzoate 2-amino-4-hydroxydihydropteridine-6-methenyltransferase, EC 2.5.1.15
   H2O + 7,8-dihydropteroate <-> 4-aminobenzoate + 2-amino-6-(hydroxymethyl)-7,8-dihydropteridin-4-ol  (intracellular)
   Genes: Niako_2018

9. ATP:2-amino-4-hydroxy-6-hydroxymethyl-7,8-dihydropteridine 6'-pyrophosphotransferase, EC 2.7.6.3
   H(+) + 2-Amino-4-hydroxy-6-hydroxymethyl-7,8-dihydropteridine diphosphate + AMP <-> ATP + 2-amino-6-(hydroxymethyl)-7,8-dihydropteridin-4-ol  (intracellular)
   Genes: Niako_0947 or MetaCyc_GHC3_956_MONOMER

10. 2-amino-4-hydroxy-6-(D-erythro-1,2,3-trihydroxypropyl)-7,8-dihydropteridine glycolaldehyde-lyase, EC 4.1.2.25
   7,8-dihydroneopterin <-> glycolaldehyde + 2-amino-6-(hydroxymethyl)-7,8-dihydropteridin-4-ol  (intracellular)
   Genes: Niako_0911 or MetaCyc_GHC3_919_MONOMER

11. 4-amino-4-deoxychorismate pyruvate-lyase, EC 4.1.3.38
   H(+) + pyruvate + 4-aminobenzoate <-> 4-amino-4-deoxychorismate(1-)  (intracellular)
   Genes: MetaCyc_GHC3_1204_MONOMER or MetaCyc_GHC3_5124_MONOMER

12. chorismate:L-glutamine aminotransferase, EC 2.6.1.85
   chorismate(2-) + L-glutamine zwitterion <-> 4-amino-4-deoxychorismate(1-) + L-glutamate  (intracellular)
   Genes: Niako_5601 or MetaCyc_GHC3_5660_MONOMER

13. Tetrahydrofolyl-[Glu](n):L-glutamate gamma-ligase (ADP-forming), EC 6.3.2.17
   Tetrahydrofolyl-[Glu](n) + ATP + L-glutamate <-> Tetrahydrofolyl-[Glu](n) + ADP + phosphate  (intracellular)
   Genes: Niako_2087

14. Tetrahydrofolate:L-glutamate gamma-ligase (ADP-forming), EC 6.3.2.17
   ATP + (6S)-5,6,7,8-tetrahydrofolate + L-glutamate <-> a tetrahydrofolate-glutamate + ADP + phosphate  (intracellular)
   Genes: Niako_2087

15. GTP 8,9-lyase (cyclic pyranopterin monophosphate-forming), EC 4.1.99.18
   H2O + GTP <-> diphosphate(3-) + cyclic pyranopterin monophosphate hydrate  (intracellular)
   Genes: Niako_0551

16. R09395
   cyclic pyranopterin monophosphate hydrate + 2 a sulfur acceptor <-> Molybdopterin  (intracellular)
   Genes: Niako_0553 or Niako_0554

17. R04638, EC 3.6.1.-, 3.6.1.n4
   H2O + 7,8-dihydroneopterin 3'-triphosphate(4-) <-> H(+) + diphosphate(3-) + 7,8-dihydroneopterin 3'-phosphate(2-)  (intracellular)

18. R04621, EC 3.6.1.-
   phosphate + 7,8-dihydroneopterin <-> 7,8-dihydroneopterin 3'-phosphate(2-) + H2O  (intracellular)

19. 5,6,7,8-tetrahydrofolate:NADP+ oxidoreductase, EC 1.5.1.3
   2 H(+) + 2 NADPH + folate <-> 2 NADP(+) + (6S)-5,6,7,8-tetrahydrofolate  (intracellular)
   Genes: Niako_4591

20. 7-aminomethyl-7-carbaguanine:NADP+ oxidoreductase, EC 1.7.1.13
   3 H(+) + 7-cyano-7-deazaguanine + 2 NADPH <-> 7-ammoniomethyl-7-deazaguanine + 2 NADP(+)  (intracellular)
   Genes: Niako_0118 or MetaCyc_GHC3_120_MONOMER

21. GTP 8,9-hydrolase, EC 3.5.4.16
   H(+) + H2O + GTP <-> Formamidopyrimidine nucleoside triphosphate  (intracellular)
   Genes: Niako_5081

22. formamidopyrimidine nucleoside triphosphate amidohydrolase, EC 3.5.4.16
   H2O + Formamidopyrimidine nucleoside triphosphate <-> 2 H(+) + formate + triaminopyrimidine triphosphate  (intracellular)
   Genes: Niako_5081

23. 2,5-Diaminopyrimidine nucleoside triphosphate mutase, EC 3.5.4.16
   H(+) + triaminopyrimidine triphosphate <-> 2,5-Diamino-6-(5'-triphosphoryl-3',4'-trihydroxy-2'-oxopentyl)- amino-4-oxopyrimidine  (intracellular)
   Genes: Niako_5081

24. 2-Amino-4-hydroxy-6-(erythro-1,2,3-trihydroxypropyl) dihydropteridine triphosphate hydrolase, EC 3.5.4.16
   H(+) + H2O + 7,8-dihydroneopterin 3'-triphosphate(4-) <-> 2,5-Diamino-6-(5'-triphosphoryl-3',4'-trihydroxy-2'-oxopentyl)- amino-4-oxopyrimidine  (intracellular)
   Genes: Niako_5081

25. 2-Amino-4-hydroxy-6-(erythro-1,2,3-trihydroxypropyl) dihydropteridine triphosphate phosphohydrolase (alkaline optimum), EC 3.1.3.1
   3 H2O + 7,8-dihydroneopterin 3'-triphosphate(4-) <-> 2 H(+) + 3 phosphate + 7,8-dihydroneopterin  (intracellular)
   Genes: Niako_3540

26. 2-amino-4-hydroxy-6-(erythro-1,2,3-trihydroxypropyl) dihydropteridine triphosphate lyase, EC 4.2.3.12
   H(+) + triphosphate(4-) + 6-pyruvoyl-5,6,7,8-tetrahydropterin <-> H(+) + 7,8-dihydroneopterin 3'-triphosphate(4-)  (intracellular)
   Genes: Niako_0976 or Niako_5079 or Niako_5080 or MetaCyc_GHC3_5130_MONOMER or MetaCyc_GHC3_5131_MONOMER

27. 7,8-dihydroneopterin 3'-triphosphate acetaldehyde-lyase (6-carboxy-5,6,7,8-tetrahydropterin and triphosphate-forming), EC 4.1.2.50
   H(+) + H2O + 7,8-dihydroneopterin 3'-triphosphate(4-) <-> 2 H(+) + 6-carboxy-5,6,7,8-tetrahydropterin + triphosphate(4-) + acetaldehyde  (intracellular)
   Genes: Niako_0976 or Niako_5079 or Niako_5080

Subsystem: Folate biosynthesis